superpathway of nicotine biosynthesis in an organism or community that the file does not name
Subsystem of output_orthofinder_from_ec042 (PaulineGHG/aucomana), a genome-scale metabolic model of an organism or community that the file does not name. It holds 3 reactions and 3 genes.

1. L-aspartate oxidase (quinolinate synthetase B). (L-ASPARTATE-OXID-RXN)
   L-aspartate + dioxygen -> H+ + 2-iminosuccinate + hydrogen peroxide  (cytosol)
   Genes: UTI89_C2896

2. quinolinate synthetase A (QUINOLINATE-SYNTHA-RXN)
   2-iminosuccinate + glycerone phosphate -> quinolinate + 2 H2O + phosphate  (cytosol)
   Genes: UTI89_C0747

3. nicotinate-nucleotide pyrophosphorylase [carboxylating] (QUINOPRIBOTRANS-RXN)
   5-phospho-α-D-ribose 1-diphosphate + quinolinate + 2 H+ -> CO2 + β-nicotinate D-ribonucleotide + diphosphate  (cytosol)
   Genes: UTI89_C0117

Genes: UTI89_C2896, UTI89_C0747, UTI89_C0117